AGORA2 Helicobacter pylori HP250AFiV: Glycerophospholipid metabolism
Organism: Helicobacter pylori HP250AFiV
148 reactions and 32 genes.
Reactions are grouped by the subsystem they have in other AGORA2 strains.

reaction | equation | compartment | EC | gene rule | PMID
S-adenosylhomocysteine nucleosidase | S-Adenosyl-L-homocysteine + H2O => Adenine + S-Ribosyl-L-homocysteine | cytoplasm | 3.2.2.9 | - | -
14-methyl-hexa-decanoyl-ACP[acyl-carrier-protein] transferase | 14-methyl-hexa-decanoyl-ACP + CoA <=> acyl carrier protein + fa12coa,Anteiso-C17:0 CoA Anteisoheptadecanoyl-CoA | cytoplasm | 2.3.1.180 | WP_001950207.1 or HMPREF1440_RS03095 | -
2-methylbutanoyl-CoA[acyl-carrier-protein] transferase | 2-methylbutanoyl-CoA(4-) + acyl carrier protein <=> 2-methylbutanoyl-ACP,2-methylbutyryl-ACP + CoA | cytoplasm | 2.3.1.180 | WP_001950207.1 or HMPREF1440_RS03095 | -
12-methyl-tetra-decanoyl-ACP[acyl-carrier-protein] transferase | 12-methyl-tetra-decanoyl-ACP + CoA <=> acyl carrier protein + fa4coa,Anteiso-C15:0 CoA Anteisopentadecanoyl-CoA | cytoplasm | 2.3.1.180 | WP_001950207.1 or HMPREF1440_RS03095 | -
2-methylpropionyl-CoA[acyl-carrier-protein] transferase | acyl carrier protein + isobutyryl-CoA(4-) <=> 2-methylpropionyl-ACP,isobutyryl-ACP + CoA | cytoplasm | 2.3.1.180 | HMPREF1440_RS03095 or WP_001950207.1 | -
14-methyl-pentadecanoyl-ACP[acyl-carrier-protein] transferase | 14-methyl-pentadecanoyl-ACP + CoA <=> acyl carrier protein + fa6coa,Iso-C16:0 CoA Isohexadecanoyl-CoA | cytoplasm | 2.3.1.180 | HMPREF1440_RS03095 or WP_001950207.1 | -
15-methyl-hexa-decanoyl-ACP[acyl-carrier-protein] transferase | 15-methyl-hexa-decanoyl-ACP + CoA <=> acyl carrier protein + fa11coa, Iso-C17:0 CoA Isoheptadecanoyl-CoA | cytoplasm | 2.3.1.180 | WP_001950207.1 or HMPREF1440_RS03095 | -
13-methyl-tetra-decanoyl-ACP[acyl-carrier-protein] transferase | 13-methyl-tetra-decanoyl-ACP + CoA <=> acyl carrier protein + fa3coa,Iso-C15:0 CoA Isopentadecanoyl-CoA | cytoplasm | 2.3.1.180 | WP_001950207.1 or HMPREF1440_RS03095 | -
12-methyl-tridecanoyl-ACP[acyl-carrier-protein] transferase | 12-methyl-tridecanoyl-ACP + CoA <=> acyl carrier protein + fa1coa,Iso-C14:0 CoA Isotetradecanoyl-CoA | cytoplasm | 2.3.1.180 | WP_001950207.1 or HMPREF1440_RS03095 | -
3-methylbutanoyl-CoA[acyl-carrier-protein] transferase | acyl carrier protein + Isovaleryl-CoA <=> 3-methylbutanoyl-ACP,isovaleryl-ACP + CoA | cytoplasm | 2.3.1.180 | HMPREF1440_RS03095 or WP_001950207.1 | -
Malonyl CoAacyl carrier protein S malonyltransferase | acyl carrier protein + Malonyl-CoA => CoA + Malonyl-[acyl-carrier protein] | cytoplasm | - | HMPREF1440_RS03095 or WP_001950207.1 | -
hexadecanoyl-ACP[acyl-carrier-protein] transferase | CoA + Palmitoyl-ACP (n-C16:0ACP) <=> acyl carrier protein + Palmitoyl-CoA (n-C16:0CoA) | cytoplasm | 2.3.1.180 | WP_001950207.1 or HMPREF1440_RS03095 | -
stearyl-ACP[acyl-carrier-protein] transferase | CoA + Octadecanoyl-ACP (n-C18:0ACP) <=> acyl carrier protein + Stearoyl-CoA (n-C18:0CoA) | cytoplasm | 2.3.1.180 | HMPREF1440_RS03095 or WP_001950207.1 | -
tetradecanoyl-ACP[acyl-carrier-protein] transferase | CoA + Myristoyl-ACP (n-C14:0ACP) <=> acyl carrier protein + Tetradecanoyl-CoA (n-C14:0CoA) | cytoplasm | 2.3.1.180 | WP_001950207.1 or HMPREF1440_RS03095 | -
myristoyl-1-acylglycerol-3-phosphate O-acyltransferase | 1-tetradecanoyl-sn-glycerol 3-phosphate + Tetradecanoyl-CoA (n-C14:0CoA) => CoA + 1,2-ditetradecanoyl-sn-glycerol 3-phosphate | cytoplasm | 2.3.1.51 | HMPREF1440_RS04380 | -
CDP-diacylglycerol synthetase (n-C14:0) | CTP + H+ + 1,2-ditetradecanoyl-sn-glycerol 3-phosphate => CDP-1,2-ditetradecanoylglycerol + Diphosphate | cytoplasm | 2.7.7.41 | WP_001949773.1 or HMPREF1440_RS04295 | -
CDP-Diacylglycerol pyrophostatase (n-C14:0) | CDP-1,2-ditetradecanoylglycerol + H2O => CMP + 2 H+ + 1,2-ditetradecanoyl-sn-glycerol 3-phosphate | cytoplasm | 3.6.1.26 | HMPREF1440_RS05605 | -
Phosphatidylglycerol synthase (n-C14:0) | CDP-1,2-ditetradecanoylglycerol + Glycerol 3-phosphate => CMP + H+ + Phosphatidylglycerophosphate (ditetradecanoyl, n-C14:0) | cytoplasm | 2.7.8.5 | HMPREF1440_RS0102270 or WP_000866199.1 | -
phosphatidylglycerol phosphate phosphatase (n-C14:0) | H2O + Phosphatidylglycerophosphate (ditetradecanoyl, n-C14:0) => Phosphatidylglycerol (ditetradecanoyl, n-C14:0) + phosphate | cytoplasm | 3.1.3.27 | WP_001949302.1 or HMPREF1440_RS04935 | -
myristoyl-cardiolipin synthase | 2 Phosphatidylglycerol (ditetradecanoyl, n-C14:0) <=> cardiolipin (tetratetradecanoyl, n-C14:0) + Glycerol | cytoplasm | 2.7.8.- | HMPREF1440_RS04170 | -
palmitoyl-cardiolipin synthase | 2 Phosphatidylglycerol (dihexadecanoyl, n-C16:0) <=> cardiolipin (tetrahexadecanoyl, n-C16:0) + Glycerol | cytoplasm | 2.7.8.- | HMPREF1440_RS04170 | -
stearoyl-cardiolipin synthase | 2 Phosphatidylglycerol (dioctadecanoyl, n-C18:0) <=> cardiolipin (tetraoctadecanoyl, n-C18:0) + Glycerol | cytoplasm | 2.7.8.- | HMPREF1440_RS04170 | -
anteisopentadecanoyl-cardiolipin synthase | 2 Phosphatidylglycerol (12-methyl-tetradecanoyl, anteiso-C15) <=> cardiolipin (12-methyl-tetradecanoyl, anteiso-C15) + Glycerol | cytoplasm | 2.7.8.- | HMPREF1440_RS04170 | -
anteisoheptadecanoyl-cardiolipin synthase | 2 Phosphatidylglycerol (14-methyl-hexadecanoyl, anteiso-C17) <=> cardiolipin (14-methyl-hexadecanoyl, anteiso-C17) + Glycerol | cytoplasm | 2.7.8.- | HMPREF1440_RS04170 | -
isotetradecanoyl-cardiolipin synthase | 2 Phosphatidylglycerol (12-methyltridecanoyl, iso-C14) <=> cardiolipin (12-methyl-tridecanoyl, iso-C14) + Glycerol | cytoplasm | 2.7.8.- | HMPREF1440_RS04170 | -
isopentadecanoyl-cardiolipin synthase | 2 Phosphatidylglycerol (13-methyltetradecanoyl, iso-C15) <=> cardiolipin (13-methyl-tetradecanoyl, iso-C15) + Glycerol | cytoplasm | 2.7.8.- | HMPREF1440_RS04170 | -
isohexadecanoyl-cardiolipin synthase | 2 Phosphatidylglycerol (14-methylpentadecanoyl, iso-C16) <=> cardiolipin (14-methyl-pentadecanoyl, iso-C16) + Glycerol | cytoplasm | 2.7.8.- | HMPREF1440_RS04170 | -
isoheptadecanoyl-cardiolipin synthase | 2 Phosphatidylglycerol (15-methyl-hexadecanoyl, iso-C17) <=> cardiolipin (15-methyl-hexadecanoyl, iso-C17) + Glycerol | cytoplasm | 2.7.8.- | HMPREF1440_RS04170 | -
Phosphatidylserine syntase (n-C14:0) | CDP-1,2-ditetradecanoylglycerol + L-serine => CMP + H+ + phosphatidylserine (ditetradecanoyl, n-C14:0) | cytoplasm | 2.7.8.8 | WP_001943164.1 or HMPREF1440_RS09350 | -
Phosphatidylserine decarboxylase (n-C14:0) | H+ + phosphatidylserine (ditetradecanoyl, n-C14:0) => CO2 + phosphatidylethanolamine (ditetradecanoyl, n-C14:0) | cytoplasm | 4.1.1.65 | WP_001949460.1 | -
stearoyl-1-acylglycerol-3-phosphate O-acyltransferase | 1-octadecanoyl-sn-glycerol 3-phosphate + Stearoyl-CoA (n-C18:0CoA) => CoA + 1,2-dioctadecanoyl-sn-glycerol 3-phosphate | cytoplasm | 2.3.1.51 | HMPREF1440_RS04380 | -
CDP-diacylglycerol synthetase (n-C18:0) | CTP + H+ + 1,2-dioctadecanoyl-sn-glycerol 3-phosphate => CDP-1,2-dioctadecanoylglycerol + Diphosphate | cytoplasm | 2.7.7.41 | WP_001949773.1 or HMPREF1440_RS04295 | -
CDP-Diacylglycerol pyrophostatase (n-C18:0) | CDP-1,2-dioctadecanoylglycerol + H2O => CMP + 2 H+ + 1,2-dioctadecanoyl-sn-glycerol 3-phosphate | cytoplasm | 3.6.1.26 | HMPREF1440_RS05605 | -
Phosphatidylglycerol synthase (n-C18:0) | CDP-1,2-dioctadecanoylglycerol + Glycerol 3-phosphate => CMP + H+ + Phosphatidylglycerophosphate (dioctadecanoyl, n-C18:0) | cytoplasm | 2.7.8.5 | WP_000866199.1 or HMPREF1440_RS0102270 | -
phosphatidylglycerol phosphate phosphatase (n-C18:0) | H2O + Phosphatidylglycerophosphate (dioctadecanoyl, n-C18:0) => Phosphatidylglycerol (dioctadecanoyl, n-C18:0) + phosphate | cytoplasm | 3.1.3.27 | WP_001949302.1 or HMPREF1440_RS04935 | -
Phosphatidylserine syntase (n-C18:0) | CDP-1,2-dioctadecanoylglycerol + L-serine => CMP + H+ + phosphatidylserine (dioctadecanoyl, n-C18:0) | cytoplasm | 2.7.8.8 | HMPREF1440_RS09350 or WP_001943164.1 | -
Phosphatidylserine decarboxylase (n-C18:0) | H+ + phosphatidylserine (dioctadecanoyl, n-C18:0) => CO2 + phosphatidylethanolamine (dioctadecanoyl, n-C18:0) | cytoplasm | 4.1.1.65 | WP_001949460.1 | -
palmitoyl-1-acylglycerol-3-phosphate O-acyltransferase | 1-hexadecanoyl-sn-glycerol 3-phosphate + Palmitoyl-CoA (n-C16:0CoA) => CoA + 1,2-dihexadecanoyl-sn-glycerol 3-phosphate | cytoplasm | 2.3.1.51 | HMPREF1440_RS04380 | -
CDP-diacylglycerol synthetase (n-C16:0) | CTP + H+ + 1,2-dihexadecanoyl-sn-glycerol 3-phosphate => CDP-1,2-dihexadecanoylglycerol + Diphosphate | cytoplasm | 2.7.7.41 | HMPREF1440_RS04295 or WP_001949773.1 | -
CDP-Diacylglycerol pyrophostatase (n-C16:0) | CDP-1,2-dihexadecanoylglycerol + H2O => CMP + 2 H+ + 1,2-dihexadecanoyl-sn-glycerol 3-phosphate | cytoplasm | 3.6.1.26 | HMPREF1440_RS05605 | -
Phosphatidylglycerol synthase (n-C16:0) | CDP-1,2-dihexadecanoylglycerol + Glycerol 3-phosphate => CMP + H+ + Phosphatidylglycerophosphate (dihexadecanoyl, n-C16:0) | cytoplasm | 2.7.8.5 | HMPREF1440_RS0102270 or WP_000866199.1 | -
phosphatidylglycerol phosphate phosphatase (n-C16:0) | H2O + Phosphatidylglycerophosphate (dihexadecanoyl, n-C16:0) => Phosphatidylglycerol (dihexadecanoyl, n-C16:0) + phosphate | cytoplasm | 3.1.3.27 | WP_001949302.1 or HMPREF1440_RS04935 | -
Phosphatidylserine syntase (n-C16:0) | CDP-1,2-dihexadecanoylglycerol + L-serine => CMP + H+ + phosphatidylserine (dihexadecanoyl, n-C16:0) | cytoplasm | 2.7.8.8 | HMPREF1440_RS09350 or WP_001943164.1 | -
Phosphatidylserine decarboxylase (n-C16:0) | H+ + phosphatidylserine (dihexadecanoyl, n-C16:0) => CO2 + phosphatidylethanolamine (dihexadecanoyl, n-C16:0) | cytoplasm | 4.1.1.65 | WP_001949460.1 | -
isotetradecanoyl-1-acylglycerol-3-phosphate O-acyltransferase | 1-isotetradecanoyl-sn-glycerol 3-phosphate (12-methyl-tridecanoyl, iso-C14) + fa1coa,Iso-C14:0 CoA Isotetradecanoyl-CoA => CoA + H+ + 1,2-diisotetradecanoyl-sn-glycerol 3-phosphate (12-methyl-tridecanoyl, iso-C14) | cytoplasm | 2.3.1.51 | HMPREF1440_RS04380 | -
isotetradecanoyl-phosphatidate cytidylyltransferase | CTP + H+ + 1,2-diisotetradecanoyl-sn-glycerol 3-phosphate (12-methyl-tridecanoyl, iso-C14) => CDP-1,2-diisotetradecanoylglycerol (12-methyl-tridecanoyl, iso-C14) + Diphosphate | cytoplasm | 2.7.7.41 | HMPREF1440_RS04295 or WP_001949773.1 | -
isotetradecanoyl-CDPdiacylglycerolsn-glycerol-3-phosphate 3-phosphatidyltransferase | CDP-1,2-diisotetradecanoylglycerol (12-methyl-tridecanoyl, iso-C14) + Glycerol 3-phosphate => CMP + H+ + Phosphatidylglycerophosphate (12-methyltridecanoyl, iso-C14) | cytoplasm | 2.7.8.5 | HMPREF1440_RS0102270 or WP_000866199.1 | -
isotetradecanoyl-Phosphatidylglycerophosphate phosphohydrolase | H2O + Phosphatidylglycerophosphate (12-methyltridecanoyl, iso-C14) => Phosphatidylglycerol (12-methyltridecanoyl, iso-C14) + phosphate | cytoplasm | 3.1.3.27 | WP_001949302.1 or HMPREF1440_RS04935 | -
isotetradecanoyl-CDPdiacylglycerol-serine O-phosphatidyltransferase | CDP-1,2-diisotetradecanoylglycerol (12-methyl-tridecanoyl, iso-C14) + L-serine => CMP + H+ + Phosphatidylserine (12-methyl-tridecanoyl, iso-C14) | cytoplasm | 2.7.8.8 | WP_001943164.1 or HMPREF1440_RS09350 | -
isotetradecanoyl-phosphatidylserine decarboxylase | H+ + Phosphatidylserine (12-methyl-tridecanoyl, iso-C14) => CO2 + Phosphatidylethanolamine (12-methyl-tridecanoyl, iso-C14) | cytoplasm | 4.1.1.65 | WP_001949460.1 | -
isotetradecanoyl-glycerol-3-phosphate O-acyltransferase | Glycerol 3-phosphate + H+ + fa1coa,Iso-C14:0 CoA Isotetradecanoyl-CoA => 1-isotetradecanoyl-sn-glycerol 3-phosphate (12-methyl-tridecanoyl, iso-C14) + CoA | cytoplasm | 2.3.1.15 | WP_001877123.1 or (HMPREF1440_RS04225 and HMPREF1440_RS08195) | -
isopentadecanoyl-1-acylglycerol-3-phosphate O-acyltransferase | 1-isopentadecanoyl-sn-glycerol 3-phosphate (13-methyl-tetradecanoyl, iso-C15) + fa3coa,Iso-C15:0 CoA Isopentadecanoyl-CoA => CoA + H+ + 1,2-diisopentadecanoyl-sn-glycerol 3-phosphate (13-methyl-tetradecanoyl, iso-C15) | cytoplasm | 2.3.1.51 | HMPREF1440_RS04380 | -
isopentadecanoyl-phosphatidate cytidylyltransferase | CTP + H+ + 1,2-diisopentadecanoyl-sn-glycerol 3-phosphate (13-methyl-tetradecanoyl, iso-C15) => CDP-1,2-diisopentadecanoylglycerol (13-methyl-tetradecanoyl, iso-C15) + Diphosphate | cytoplasm | 2.7.7.41 | HMPREF1440_RS04295 or WP_001949773.1 | -
isopentadecanoyl-CDPdiacylglycerolsn-glycerol-3-phosphate 3-phosphatidyltransferase | CDP-1,2-diisopentadecanoylglycerol (13-methyl-tetradecanoyl, iso-C15) + Glycerol 3-phosphate => CMP + H+ + Phosphatidylglycerophosphate (13-methyltetradecanoyl, iso-C15) | cytoplasm | 2.7.8.5 | HMPREF1440_RS0102270 or WP_000866199.1 | -
isopentadecanoyl-Phosphatidylglycerophosphate phosphohydrolase | H2O + Phosphatidylglycerophosphate (13-methyltetradecanoyl, iso-C15) => Phosphatidylglycerol (13-methyltetradecanoyl, iso-C15) + phosphate | cytoplasm | 3.1.3.27 | WP_001949302.1 or HMPREF1440_RS04935 | -
isopentadecanoyl-CDPdiacylglycerol-serine O-phosphatidyltransferase | CDP-1,2-diisopentadecanoylglycerol (13-methyl-tetradecanoyl, iso-C15) + L-serine => CMP + H+ + Phosphatidylserine (13-methyl-tetradecanoyl, iso-C15) | cytoplasm | 2.7.8.8 | WP_001943164.1 or HMPREF1440_RS09350 | -
isopentadecanoyl-phosphatidylserine decarboxylase | H+ + Phosphatidylserine (13-methyl-tetradecanoyl, iso-C15) => CO2 + Phosphatidylethanolamine (13-methyl-tetradecanoyl, iso-C15) | cytoplasm | 4.1.1.65 | WP_001949460.1 | -
isopentadecanoyl-glycerol-3-phosphate O-acyltransferase | Glycerol 3-phosphate + H+ + fa3coa,Iso-C15:0 CoA Isopentadecanoyl-CoA => 1-isopentadecanoyl-sn-glycerol 3-phosphate (13-methyl-tetradecanoyl, iso-C15) + CoA | cytoplasm | 2.3.1.15 | WP_001877123.1 or (HMPREF1440_RS04225 and HMPREF1440_RS08195) | -
isoheptadecanoyl-1-acylglycerol-3-phosphate O-acyltransferase | 1-isoheptadecanoyl-sn-glycerol 3-phosphate (15-methyl-hexadecanoyl, iso-C17) + fa11coa, Iso-C17:0 CoA Isoheptadecanoyl-CoA => CoA + 1,2-diisoheptadecanoyl-sn-glycerol 3-phosphate (15-methyl-hexadecanoyl, iso-C17) | cytoplasm | 2.3.1.51 | HMPREF1440_RS04380 | -
isoheptadecanoyl-phosphatidate cytidylyltransferase | CTP + H+ + 1,2-diisoheptadecanoyl-sn-glycerol 3-phosphate (15-methyl-hexadecanoyl, iso-C17) => CDP-1,2-diisoheptadecanoylglycerol (15-methyl-hexadecanoyl, iso-C17) + Diphosphate | cytoplasm | 2.7.7.41 | WP_001949773.1 or HMPREF1440_RS04295 | -
isoheptadecanoyl-CDPdiacylglycerolsn-glycerol-3-phosphate 3-phosphatidyltransferase | CDP-1,2-diisoheptadecanoylglycerol (15-methyl-hexadecanoyl, iso-C17) + Glycerol 3-phosphate => CMP + H+ + Phosphatidylglycerophosphate (15-methyl-hexadecanoyl, iso-C17) | cytoplasm | 2.7.8.5 | WP_000866199.1 or HMPREF1440_RS0102270 | -
isoheptadecanoyl-Phosphatidylglycerophosphate phosphohydrolase | H2O + Phosphatidylglycerophosphate (15-methyl-hexadecanoyl, iso-C17) => Phosphatidylglycerol (15-methyl-hexadecanoyl, iso-C17) + phosphate | cytoplasm | 3.1.3.27 | HMPREF1440_RS04935 or WP_001949302.1 | -
isoheptadecanoyl-CDPdiacylglycerol-serine O-phosphatidyltransferase | CDP-1,2-diisoheptadecanoylglycerol (15-methyl-hexadecanoyl, iso-C17) + L-serine => CMP + H+ + Phosphatidylserine (15-methyl-hexadecanoyl, iso-C17) | cytoplasm | 2.7.8.8 | HMPREF1440_RS09350 or WP_001943164.1 | -
isoheptadecanoyl-phosphatidylserine decarboxylase | H+ + Phosphatidylserine (15-methyl-hexadecanoyl, iso-C17) => CO2 + Phosphatidylethanolamine (15-methyl-hexadecanoyl, iso-C17) | cytoplasm | 4.1.1.65 | WP_001949460.1 | -
isoheptadecanoyl-glycerol-3-phosphate O-acyltransferase | Glycerol 3-phosphate + fa11coa, Iso-C17:0 CoA Isoheptadecanoyl-CoA => 1-isoheptadecanoyl-sn-glycerol 3-phosphate (15-methyl-hexadecanoyl, iso-C17) + CoA | cytoplasm | 2.3.1.15 | WP_001877123.1 or (HMPREF1440_RS04225 and HMPREF1440_RS08195) | -
isohexadecanoyl-1-acylglycerol-3-phosphate O-acyltransferase | 1-isohexadecanoyl-sn-glycerol 3-phosphate (14-methyl-pentadecanoyl, iso-C16) + fa6coa,Iso-C16:0 CoA Isohexadecanoyl-CoA => CoA + H+ + 1,2-diisohexadecanoyl-sn-glycerol 3-phosphate (14-methyl-pentadecanoyl, iso-C16) | cytoplasm | 2.3.1.51 | HMPREF1440_RS04380 | -
isohexadecanoyl-phosphatidate cytidylyltransferase | CTP + H+ + 1,2-diisohexadecanoyl-sn-glycerol 3-phosphate (14-methyl-pentadecanoyl, iso-C16) => CDP-1,2-diisohexadecanoylglycerol (14-methyl-pentadecanoyl, iso-C16) + Diphosphate | cytoplasm | 2.7.7.41 | WP_001949773.1 or HMPREF1440_RS04295 | -
isohexadecanoyl-CDPdiacylglycerolsn-glycerol-3-phosphate 3-phosphatidyltransferase | CDP-1,2-diisohexadecanoylglycerol (14-methyl-pentadecanoyl, iso-C16) + Glycerol 3-phosphate => CMP + H+ + Phosphatidylglycerophosphate (14-methylpentadecanoyl, iso-C16) | cytoplasm | 2.7.8.5 | WP_000866199.1 or HMPREF1440_RS0102270 | -
isohexadecanoyl-Phosphatidylglycerophosphate phosphohydrolase | H2O + Phosphatidylglycerophosphate (14-methylpentadecanoyl, iso-C16) => Phosphatidylglycerol (14-methylpentadecanoyl, iso-C16) + phosphate | cytoplasm | 3.1.3.27 | HMPREF1440_RS04935 or WP_001949302.1 | -
isohexadecanoyl-CDPdiacylglycerol-serine O-phosphatidyltransferase | CDP-1,2-diisohexadecanoylglycerol (14-methyl-pentadecanoyl, iso-C16) + L-serine => CMP + H+ + Phosphatidylserine (14-methyl-pentadecanoyl, iso-C16) | cytoplasm | 2.7.8.8 | HMPREF1440_RS09350 or WP_001943164.1 | -
isohexadecanoyl-phosphatidylserine decarboxylase | H+ + Phosphatidylserine (14-methyl-pentadecanoyl, iso-C16) => CO2 + Phosphatidylethanolamine (14-methyl-pentadecanoyl, iso-C16) | cytoplasm | 4.1.1.65 | WP_001949460.1 | -
isohexadecanoyl-glycerol-3-phosphate O-acyltransferase | Glycerol 3-phosphate + H+ + fa6coa,Iso-C16:0 CoA Isohexadecanoyl-CoA => 1-isohexadecanoyl-sn-glycerol 3-phosphate (14-methyl-pentadecanoyl, iso-C16) + CoA | cytoplasm | 2.3.1.15 | WP_001877123.1 or (HMPREF1440_RS04225 and HMPREF1440_RS08195) | -
anteisopentadecanoyl-1-acylglycerol-3-phosphate O-acyltransferase | 1-anteisopentadecanoyl-sn-glycerol 3-phosphate (12-methyl-tetradecanoyl, anteiso-C15) + fa4coa,Anteiso-C15:0 CoA Anteisopentadecanoyl-CoA => CoA + H+ + 1,2-dianteisopentadecanoyl-sn-glycerol 3-phosphate (12-methyl-tetradecanoyl, anteiso-C15) | cytoplasm | 2.3.1.51 | HMPREF1440_RS04380 | -
anteisopentadecanoyl-phosphatidate cytidylyltransferase | CTP + H+ + 1,2-dianteisopentadecanoyl-sn-glycerol 3-phosphate (12-methyl-tetradecanoyl, anteiso-C15) => CDP-1,2-dianteisopentadecanoylglycerol (12-methyl-tetradecanoyl, anteiso-C15) + Diphosphate | cytoplasm | 2.7.7.41 | HMPREF1440_RS04295 or WP_001949773.1 | -
anteisopentadecanoyl-CDPdiacylglycerolsn-glycerol-3-phosphate 3-phosphatidyltransferase | CDP-1,2-dianteisopentadecanoylglycerol (12-methyl-tetradecanoyl, anteiso-C15) + Glycerol 3-phosphate => CMP + H+ + Phosphatidylglycerophosphate (12-methyl-tetradecanoyl, anteiso-C15) | cytoplasm | 2.7.8.5 | WP_000866199.1 or HMPREF1440_RS0102270 | -
anteisopentadecanoyl-Phosphatidylglycerophosphate phosphohydrolase | H2O + Phosphatidylglycerophosphate (12-methyl-tetradecanoyl, anteiso-C15) => Phosphatidylglycerol (12-methyl-tetradecanoyl, anteiso-C15) + phosphate | cytoplasm | 3.1.3.27 | HMPREF1440_RS04935 or WP_001949302.1 | -
anteisopentadecanoyl-CDPdiacylglycerol-serine O-phosphatidyltransferase | CDP-1,2-dianteisopentadecanoylglycerol (12-methyl-tetradecanoyl, anteiso-C15) + L-serine => CMP + H+ + Phosphatidylserine (12-methyl-tetradecanoyl, anteiso-C15) | cytoplasm | 2.7.8.8 | WP_001943164.1 or HMPREF1440_RS09350 | -
anteisopentadecanoyl-phosphatidylserine decarboxylase | H+ + Phosphatidylserine (12-methyl-tetradecanoyl, anteiso-C15) => CO2 + Phosphatidylethanolamine (12-methyl-tetradecanoyl, anteiso-C15) | cytoplasm | 4.1.1.65 | WP_001949460.1 | -
anteisopentadecanoyl-glycerol-3-phosphate O-acyltransferase | fa4coa,Anteiso-C15:0 CoA Anteisopentadecanoyl-CoA + Glycerol 3-phosphate + H+ => 1-anteisopentadecanoyl-sn-glycerol 3-phosphate (12-methyl-tetradecanoyl, anteiso-C15) + CoA | cytoplasm | 2.3.1.15 | WP_001877123.1 or (HMPREF1440_RS04225 and HMPREF1440_RS08195) | -
anteisoheptadecanoyl-1-acylglycerol-3-phosphate O-acyltransferase | 1-anteisoheptadecanoyl-sn-glycerol 3-phosphate (14-methyl-hexadecanoyl, anteiso-C17) + fa12coa,Anteiso-C17:0 CoA Anteisoheptadecanoyl-CoA => CoA + 1,2-dianteisoheptadecanoyl-sn-glycerol 3-phosphate (14-methyl-hexadecanoyl, anteiso-C17) | cytoplasm | 2.3.1.51 | HMPREF1440_RS04380 | -
anteisoheptadecanoyl-phosphatidate cytidylyltransferase | CTP + H+ + 1,2-dianteisoheptadecanoyl-sn-glycerol 3-phosphate (14-methyl-hexadecanoyl, anteiso-C17) => CDP-1,2-dianteisoheptadecanoylglycerol (14-methyl-hexadecanoyl, anteiso-C17) + Diphosphate | cytoplasm | 2.7.7.41 | WP_001949773.1 or HMPREF1440_RS04295 | -
anteisoheptadecanoyl-CDPdiacylglycerolsn-glycerol-3-phosphate 3-phosphatidyltransferase | CDP-1,2-dianteisoheptadecanoylglycerol (14-methyl-hexadecanoyl, anteiso-C17) + Glycerol 3-phosphate => CMP + H+ + Phosphatidylglycerophosphate (14-methyl-hexadecanoyl, anteiso-C17) | cytoplasm | 2.7.8.5 | WP_000866199.1 or HMPREF1440_RS0102270 | -
anteisoheptadecanoyl-Phosphatidylglycerophosphate phosphohydrolase | H2O + Phosphatidylglycerophosphate (14-methyl-hexadecanoyl, anteiso-C17) => Phosphatidylglycerol (14-methyl-hexadecanoyl, anteiso-C17) + phosphate | cytoplasm | 3.1.3.27 | WP_001949302.1 or HMPREF1440_RS04935 | -
anteisoheptadecanoyl-CDPdiacylglycerol-serine O-phosphatidyltransferase | CDP-1,2-dianteisoheptadecanoylglycerol (14-methyl-hexadecanoyl, anteiso-C17) + L-serine => CMP + H+ + Phosphatidylserine (14-methyl-hexadecanoyl, anteiso-C17) | cytoplasm | 2.7.8.8 | WP_001943164.1 or HMPREF1440_RS09350 | -
anteisoheptadecanoyl-phosphatidylserine decarboxylase | H+ + Phosphatidylserine (14-methyl-hexadecanoyl, anteiso-C17) => CO2 + Phosphatidylethanolamine (14-methyl-hexadecanoyl, anteiso-C17) | cytoplasm | 4.1.1.65 | WP_001949460.1 | -
anteisoheptadecanoyl-glycerol-3-phosphate O-acyltransferase | fa12coa,Anteiso-C17:0 CoA Anteisoheptadecanoyl-CoA + Glycerol 3-phosphate => 1-anteisoheptadecanoyl-sn-glycerol 3-phosphate (14-methyl-hexadecanoyl, anteiso-C17) + CoA | cytoplasm | 2.3.1.15 | WP_001877123.1 or (HMPREF1440_RS04225 and HMPREF1440_RS08195) | -
N-Acyl-L-amino-acid amidohydrolase | N-Acyl-L-amino acid + H2O <=> R total + H+ + L-2-Amino acid | cytoplasm | - | WP_001949770.1 | -
6-carboxyhexanoate-CoA ligase | ATP + CoA + Pimelate => AMP + Pimeloyl-CoA + Diphosphate | cytoplasm | 6.2.1.14 | - | -
Choline dehydrogenase (NADP) | Choline + NADP+ <=> betaine aldehyde + H+ + NADPH | cytoplasm | - | HMPREF1440_RS07605 or HMPREF1440_RS02605 or WP_025448456.1 | -
diacylglycerol kinase (n-C12:0) | 1,2-Diacyl-sn-glycerol (didodecanoyl, n-C12:0) + ATP => ADP + H+ + 1,2-didodecanoyl-sn-glycerol 3-phosphate | cytoplasm | 2.7.1.107 | WP_001949169.1 or HMPREF1440_RS06010 | -
CDP-diacylglycerol synthetase (n-C12:0) | CTP + H+ + 1,2-didodecanoyl-sn-glycerol 3-phosphate => CDP-1,2-didodecanoylglycerol + Diphosphate | cytoplasm | 2.7.7.41 | HMPREF1440_RS04295 or WP_001949773.1 | -
CDP-Diacylglycerol pyrophostatase (n-C12:0) | CDP-1,2-didodecanoylglycerol + H2O => CMP + 2 H+ + 1,2-didodecanoyl-sn-glycerol 3-phosphate | cytoplasm | 3.6.1.26 | HMPREF1440_RS05605 | -
Phosphatidylglycerol synthase (n-C12:0) | CDP-1,2-didodecanoylglycerol + Glycerol 3-phosphate => CMP + H+ + Phosphatidylglycerophosphate (didodecanoyl, n-C12:0) | cytoplasm | 2.7.8.5 | HMPREF1440_RS0102270 or WP_000866199.1 | -
phosphatidylglycerol phosphate phosphatase (n-C14:0) | H2O + Phosphatidylglycerophosphate (didodecanoyl, n-C12:0) => Phosphatidylglycerol (didodecanoyl, n-C12:0) + phosphate | cytoplasm | 3.1.3.27 | HMPREF1440_RS04935 or WP_001949302.1 | -
Phosphatidylserine syntase (n-C12:0) | CDP-1,2-didodecanoylglycerol + L-serine => CMP + H+ + phosphatidylserine (didodecanoyl, n-C12:0) | cytoplasm | 2.7.8.8 | WP_001943164.1 or HMPREF1440_RS09350 | -
Phosphatidylserine decarboxylase (n-C12:0) | H+ + phosphatidylserine (didodecanoyl, n-C12:0) => CO2 + phosphatidylethanolamine (didodecanoyl, n-C12:0) | cytoplasm | 4.1.1.65 | WP_001949460.1 | -
diacylglycerol kinase (n-C14:0) | 1,2-Diacyl-sn-glycerol (ditetradecanoyl, n-C14:0) + ATP => ADP + H+ + 1,2-ditetradecanoyl-sn-glycerol 3-phosphate | cytoplasm | 2.7.1.107 | WP_001949169.1 or HMPREF1440_RS06010 | -
diacylglycerol kinase (n-C14:1) | 1,2-Diacyl-sn-glycerol (ditetradec-7-enoyl, n-C14:1) + ATP => ADP + H+ + 1,2-ditetradec-7-enoyl-sn-glycerol 3-phosphate | cytoplasm | 2.7.1.107 | HMPREF1440_RS06010 or WP_001949169.1 | -
CDP-diacylglycerol synthetase (n-C14:1) | CTP + H+ + 1,2-ditetradec-7-enoyl-sn-glycerol 3-phosphate => CDP-1,2-ditetradec-7-enoylglycerol + Diphosphate | cytoplasm | 2.7.7.41 | WP_001949773.1 or HMPREF1440_RS04295 | -
CDP-Diacylglycerol pyrophostatase (n-C14:1) | CDP-1,2-ditetradec-7-enoylglycerol + H2O => CMP + 2 H+ + 1,2-ditetradec-7-enoyl-sn-glycerol 3-phosphate | cytoplasm | 3.6.1.26 | HMPREF1440_RS05605 | -
Phosphatidylglycerol synthase (n-C14:1) | CDP-1,2-ditetradec-7-enoylglycerol + Glycerol 3-phosphate => CMP + H+ + Phosphatidylglycerophosphate (ditetradec-7-enoyl, n-C14:1) | cytoplasm | 2.7.8.5 | HMPREF1440_RS0102270 or WP_000866199.1 | -
phosphatidylglycerol phosphate phosphatase (n-C14:1) | H2O + Phosphatidylglycerophosphate (ditetradec-7-enoyl, n-C14:1) => Phosphatidylglycerol (ditetradec-7-enoyl, n-C14:1) + phosphate | cytoplasm | 3.1.3.27 | WP_001949302.1 or HMPREF1440_RS04935 | -
Phosphatidylserine syntase (n-C14:1) | CDP-1,2-ditetradec-7-enoylglycerol + L-serine => CMP + H+ + phosphatidylserine (ditetradec-7-enoyl, n-C14:1) | cytoplasm | 2.7.8.8 | HMPREF1440_RS09350 or WP_001943164.1 | -
Phosphatidylserine decarboxylase (n-C14:1) | H+ + phosphatidylserine (ditetradec-7-enoyl, n-C14:1) => CO2 + phosphatidylethanolamine (ditetradec-7-enoyl, n-C14:1) | cytoplasm | 4.1.1.65 | WP_001949460.1 | -
diacylglycerol kinase (n-C16:0) | 1,2-Diacyl-sn-glycerol (dihexadecanoyl, n-C16:0) + ATP => ADP + H+ + 1,2-dihexadecanoyl-sn-glycerol 3-phosphate | cytoplasm | 2.7.1.107 | WP_001949169.1 or HMPREF1440_RS06010 | -
diacylglycerol kinase (n-C16:1) | 1,2-Diacyl-sn-glycerol (dihexadec-9-enoyl, n-C16:1) + ATP => ADP + H+ + 1,2-dihexadec-9-enoyl-sn-glycerol 3-phosphate | cytoplasm | 2.7.1.107 | WP_001949169.1 or HMPREF1440_RS06010 | -
CDP-diacylglycerol synthetase (n-C16:1) | CTP + H+ + 1,2-dihexadec-9-enoyl-sn-glycerol 3-phosphate => CDP-1,2-dihexadec-9-enoylglycerol + Diphosphate | cytoplasm | 2.7.7.41 | HMPREF1440_RS04295 or WP_001949773.1 | -
CDP-Diacylglycerol pyrophostatase (n-C16:1) | CDP-1,2-dihexadec-9-enoylglycerol + H2O => CMP + 2 H+ + 1,2-dihexadec-9-enoyl-sn-glycerol 3-phosphate | cytoplasm | 3.6.1.26 | HMPREF1440_RS05605 | -
Phosphatidylglycerol synthase (n-C16:1) | CDP-1,2-dihexadec-9-enoylglycerol + Glycerol 3-phosphate => CMP + H+ + Phosphatidylglycerophosphate (dihexadec-9-enoyl, n-C16:1) | cytoplasm | 2.7.8.5 | HMPREF1440_RS0102270 or WP_000866199.1 | -
phosphatidylglycerol phosphate phosphatase (n-C16:1) | H2O + Phosphatidylglycerophosphate (dihexadec-9-enoyl, n-C16:1) => Phosphatidylglycerol (dihexadec-9-enoyl, n-C16:1) + phosphate | cytoplasm | 3.1.3.27 | WP_001949302.1 or HMPREF1440_RS04935 | -
Phosphatidylserine syntase (n-C16:1) | CDP-1,2-dihexadec-9-enoylglycerol + L-serine => CMP + H+ + phosphatidylserine (dihexadec-9-enoyl, n-C16:1) | cytoplasm | 2.7.8.8 | WP_001943164.1 or HMPREF1440_RS09350 | -
Phosphatidylserine decarboxylase (n-C16:1) | H+ + phosphatidylserine (dihexadec-9-enoyl, n-C16:1) => CO2 + phosphatidylethanolamine (dihexadec-9enoyl, n-C16:1) | cytoplasm | 4.1.1.65 | WP_001949460.1 | -
diacylglycerol kinase (n-C18:0) | 1,2-Diacyl-sn-glycerol (dioctadecanoyl, n-C18:0) + ATP => ADP + H+ + 1,2-dioctadecanoyl-sn-glycerol 3-phosphate | cytoplasm | 2.7.1.107 | HMPREF1440_RS06010 or WP_001949169.1 | -
diacylglycerol kinase (n-C18:1) | 1,2-Diacyl-sn-glycerol (dioctadec-11-enoyl, n-C18:1) + ATP => ADP + H+ + 1,2-dioctadec-11-enoyl-sn-glycerol 3-phosphate | cytoplasm | 2.7.1.107 | WP_001949169.1 or HMPREF1440_RS06010 | -
CDP-diacylglycerol synthetase (n-C18:1) | CTP + H+ + 1,2-dioctadec-11-enoyl-sn-glycerol 3-phosphate => CDP-1,2-dioctadec-11-enoylglycerol + Diphosphate | cytoplasm | 2.7.7.41 | HMPREF1440_RS04295 or WP_001949773.1 | -
CDP-Diacylglycerol pyrophostatase (n-C18:1) | CDP-1,2-dioctadec-11-enoylglycerol + H2O => CMP + 2 H+ + 1,2-dioctadec-11-enoyl-sn-glycerol 3-phosphate | cytoplasm | 3.6.1.26 | HMPREF1440_RS05605 | -
Phosphatidylglycerol synthase (n-C18:1) | CDP-1,2-dioctadec-11-enoylglycerol + Glycerol 3-phosphate => CMP + H+ + Phosphatidylglycerophosphate (dioctadec-11-enoyl, n-C18:1) | cytoplasm | 2.7.8.5 | HMPREF1440_RS0102270 or WP_000866199.1 | -
phosphatidylglycerol phosphate phosphatase (n-C18:1) | H2O + Phosphatidylglycerophosphate (dioctadec-11-enoyl, n-C18:1) => Phosphatidylglycerol (dioctadec-11-enoyl, n-C18:1) + phosphate | cytoplasm | 3.1.3.27 | HMPREF1440_RS04935 or WP_001949302.1 | -
Phosphatidylserine syntase (n-C18:1) | CDP-1,2-dioctadec-11-enoylglycerol + L-serine => CMP + H+ + phosphatidylserine (dioctadec-11-enoyl, n-C18:1) | cytoplasm | 2.7.8.8 | WP_001943164.1 or HMPREF1440_RS09350 | -
Phosphatidylserine decarboxylase (n-C18:1) | H+ + phosphatidylserine (dioctadec-11-enoyl, n-C18:1) => CO2 + phosphatidylethanolamine (dioctadec-11-enoyl, n-C18:1) | cytoplasm | 4.1.1.65 | WP_001949460.1 | -
Ethanolamine-Phosphate Cytidylyltransferase | (2-Aminoethyl)phosphonate + CTP + H+ => CMP-2-aminoethylphosphonate + Diphosphate | cytoplasm | 2.7.7.14 | HMPREF1440_RS07105 | -
glycerol-3-phosphate acyltransferase (C12:0) | Dodecanoyl-ACP (n-C12:0ACP) + Glycerol 3-phosphate => 1-acyl-sn-glycerol 3-phosphate(2-) + acyl carrier protein | cytoplasm | 2.3.1.15 | WP_001877123.1 or (HMPREF1440_RS04225 and HMPREF1440_RS08195) | -
1-tetradecanoyl-sn-glycerol 3-phosphate O-acyltransferase (n-C12:0) | 1-acyl-sn-glycerol 3-phosphate(2-) + Dodecanoyl-ACP (n-C12:0ACP) => acyl carrier protein + 1,2-didodecanoyl-sn-glycerol 3-phosphate | cytoplasm | 2.3.1.51 | HMPREF1440_RS04380 | -
glycerol-3-phosphate acyltransferase (C14:0) | Glycerol 3-phosphate + Myristoyl-ACP (n-C14:0ACP) => 1-tetradecanoyl-sn-glycerol 3-phosphate + acyl carrier protein | cytoplasm | 2.3.1.15 | WP_001877123.1 or (HMPREF1440_RS08195 and HMPREF1440_RS04225) | -
1-tetradecanoyl-sn-glycerol 3-phosphate O-acyltransferase (n-C14:0) | 1-tetradecanoyl-sn-glycerol 3-phosphate + Myristoyl-ACP (n-C14:0ACP) => acyl carrier protein + 1,2-ditetradecanoyl-sn-glycerol 3-phosphate | cytoplasm | 2.3.1.51 | HMPREF1440_RS04380 | -
glycerol-3-phosphate acyltransferase (C14:1) | Glycerol 3-phosphate + cis-tetradec-7-enoyl-[acyl-carrier protein] (n-C14:1) => 1-tetradec-7-enoyl-sn-glycerol 3-phosphate + acyl carrier protein | cytoplasm | 2.3.1.15 | WP_001877123.1 or (HMPREF1440_RS04225 and HMPREF1440_RS08195) | -
1-tetradec-7-enoyl-sn-glycerol 3-phosphate O-acyltransferase (n-C14:1) | 1-tetradec-7-enoyl-sn-glycerol 3-phosphate + cis-tetradec-7-enoyl-[acyl-carrier protein] (n-C14:1) => acyl carrier protein + 1,2-ditetradec-7-enoyl-sn-glycerol 3-phosphate | cytoplasm | 2.3.1.51 | HMPREF1440_RS04380 | -
glycerol-3-phosphate acyltransferase (C16:0) | Glycerol 3-phosphate + Palmitoyl-ACP (n-C16:0ACP) => 1-hexadecanoyl-sn-glycerol 3-phosphate + acyl carrier protein | cytoplasm | 2.3.1.15 | WP_001877123.1 or (HMPREF1440_RS04225 and HMPREF1440_RS08195) | -
1-hexadecanoyl-sn-glycerol 3-phosphate O-acyltransferase (n-C16:0) | 1-hexadecanoyl-sn-glycerol 3-phosphate + Palmitoyl-ACP (n-C16:0ACP) => acyl carrier protein + 1,2-dihexadecanoyl-sn-glycerol 3-phosphate | cytoplasm | 2.3.1.51 | HMPREF1440_RS04380 | -
glycerol-3-phosphate acyltransferase (C16:1) | Glycerol 3-phosphate + cis-hexadec-9-enoyl-[acyl-carrier protein] (n-C16:1) => 1-hexadec-9-enoyl-sn-glycerol 3-phosphate + acyl carrier protein | cytoplasm | 2.3.1.15 | WP_001877123.1 or (HMPREF1440_RS04225 and HMPREF1440_RS08195) | -
1-hexadec-7-enoyl-sn-glycerol 3-phosphate O-acyltransferase (n-C16:1) | 1-hexadec-9-enoyl-sn-glycerol 3-phosphate + cis-hexadec-9-enoyl-[acyl-carrier protein] (n-C16:1) => acyl carrier protein + 1,2-dihexadec-9-enoyl-sn-glycerol 3-phosphate | cytoplasm | 2.3.1.51 | HMPREF1440_RS04380 | -
glycerol-3-phosphate acyltransferase (C18:0) | Glycerol 3-phosphate + Octadecanoyl-ACP (n-C18:0ACP) => 1-octadecanoyl-sn-glycerol 3-phosphate + acyl carrier protein | cytoplasm | 2.3.1.15 | WP_001877123.1 or (HMPREF1440_RS08195 and HMPREF1440_RS04225) | -
1-octadecanoyl-sn-glycerol 3-phosphate O-acyltransferase (n-C18:0) | 1-octadecanoyl-sn-glycerol 3-phosphate + Octadecanoyl-ACP (n-C18:0ACP) => acyl carrier protein + 1,2-dioctadecanoyl-sn-glycerol 3-phosphate | cytoplasm | 2.3.1.51 | HMPREF1440_RS04380 | -
glycerol-3-phosphate acyltransferase (C18:1) | Glycerol 3-phosphate + cis-octadec-11-enoyl-[acyl-carrier protein] (n-C18:1) => 1-octadec-11-enoyl-sn-glycerol 3-phosphate + acyl carrier protein | cytoplasm | 2.3.1.15 | WP_001877123.1 or (HMPREF1440_RS04225 and HMPREF1440_RS08195) | -
1-octadec-7-enoyl-sn-glycerol 3-phosphate O-acyltransferase (n-C18:1) | 1-octadec-11-enoyl-sn-glycerol 3-phosphate + cis-octadec-11-enoyl-[acyl-carrier protein] (n-C18:1) => acyl carrier protein + 1,2-dioctadec-11-enoyl-sn-glycerol 3-phosphate | cytoplasm | 2.3.1.51 | HMPREF1440_RS04380 | -
Glycerol-3-Phosphate Dehydrogenase (NAD) | Glycerol 3-phosphate + NAD+ <=> Dihydroxyacetone phosphate + H+ + NADH | cytoplasm | 1.1.1.94 | HMPREF1440_RS02395 or HMPREF1440_RS02395 | -
glycerol-3-phosphate dehydrogenase (NADP) | Glycerol 3-phosphate + NADP+ => Dihydroxyacetone phosphate + H+ + NADPH | cytoplasm | 1.1.1.94 | HMPREF1440_RS02395 or HMPREF1440_RS02395 | -
Phosphatidylcholine:Sterol O-Acyltransferase | cholesterol + Phosphatidylcholine => lysophosphatidylcholine + cholesterol ester | cytoplasm | 2.3.1.43 | HMPREF1440_RS06600 | -
Lysolecithin 2,3-acylmutase | 2-Acyl-Sn-Glycero-3-Phosphocholine <=> lysophosphatidylcholine | cytoplasm | - | HMPREF1440_RS02730 or WP_001950217.1 or HMPREF1440_RS03170 | -
anteisoheptadecanoyl-Diacylglycerol kinase | 1,2-Dianteisoheptadecanoyl-sn-glycerol + ATP => ADP + H+ + 1,2-dianteisoheptadecanoyl-sn-glycerol 3-phosphate (14-methyl-hexadecanoyl, anteiso-C17) | cytoplasm | 2.7.1.107 | HMPREF1440_RS06010 or WP_001949169.1 | -
anteisopentadecanoyl-Diacylglycerol kinase | 1,2-Dianteisopentadecanoyl-sn-glycerol + ATP => ADP + H+ + 1,2-dianteisopentadecanoyl-sn-glycerol 3-phosphate (12-methyl-tetradecanoyl, anteiso-C15) | cytoplasm | 2.7.1.107 | WP_001949169.1 or HMPREF1440_RS06010 | -
isoheptadecanoyl-Diacylglycerol kinase | 1,2-Diisoheptadecanoyl-sn-glycerol + ATP => ADP + H+ + 1,2-diisoheptadecanoyl-sn-glycerol 3-phosphate (15-methyl-hexadecanoyl, iso-C17) | cytoplasm | 2.7.1.107 | WP_001949169.1 or HMPREF1440_RS06010 | -
isohexadecanoyl-Diacylglycerol kinase | 1,2-Diisohexadecanoyl-sn-glycerol + ATP => ADP + H+ + 1,2-diisohexadecanoyl-sn-glycerol 3-phosphate (14-methyl-pentadecanoyl, iso-C16) | cytoplasm | 2.7.1.107 | WP_001949169.1 or HMPREF1440_RS06010 | -
isopentadecanoyl-Diacylglycerol kinase | 1,2-Diisopentadecanoyl-sn-glycerol + ATP => ADP + H+ + 1,2-diisopentadecanoyl-sn-glycerol 3-phosphate (13-methyl-tetradecanoyl, iso-C15) | cytoplasm | 2.7.1.107 | HMPREF1440_RS06010 or WP_001949169.1 | -
isotetradecanoyl-Diacylglycerol kinase | 1,2-Diisotetradecanoyl-sn-glycerol + ATP => ADP + H+ + 1,2-diisotetradecanoyl-sn-glycerol 3-phosphate (12-methyl-tridecanoyl, iso-C14) | cytoplasm | 2.7.1.107 | HMPREF1440_RS06010 or WP_001949169.1 | -
CTP:N-methylethanolamine-phosphate cytidylyltransferase | N-methylethanolaminium phosphate(1-) + CTP + H+ <=> CDP-N-methylethanolamine + Diphosphate | cytoplasm | - | HMPREF1440_RS09605 | -
Phosphoethanolamine Cytidyltransferase | CTP + O-phosphonatoethanaminium(1-) + H+ => CDP-ethanolamine(1-) + Diphosphate | cytoplasm | 2.7.7.14 | HMPREF1440_RS07105 | -
Alkyl Acylglycerol Phosphoethanolamine Transferase | 1-alkyl 2-acylglycerol + CDP-ethanolamine(1-) + H+ => 1-alkyl 2-acylglycerol 3-phosphoethanolamine + CMP + H2O | cytoplasm | - | HMPREF1440_RS04705 or WP_001948562.1 | -

Genes: WP_001950207.1, HMPREF1440_RS03095, HMPREF1440_RS04380, HMPREF1440_RS04705, WP_001948562.1, WP_001949770.1, HMPREF1440_RS05605, HMPREF1440_RS07605, HMPREF1440_RS02605, WP_025448456.1, HMPREF1440_RS04170, WP_001949169.1, HMPREF1440_RS06010, HMPREF1440_RS04295, WP_001949773.1, HMPREF1440_RS07105, WP_001877123.1, HMPREF1440_RS04225, HMPREF1440_RS08195, HMPREF1440_RS02395, HMPREF1440_RS06600, HMPREF1440_RS02730, WP_001950217.1, HMPREF1440_RS03170, HMPREF1440_RS09605, HMPREF1440_RS04935, WP_001949302.1, HMPREF1440_RS0102270, WP_000866199.1, WP_001949460.1, WP_001943164.1, HMPREF1440_RS09350